Biosynthesis of cofactors - Staphylococcus aureus subsp. aureus JKD6159 (CA-MRSA)
KEGG pathway suj01240
Organism: Staphylococcus aureus subsp. aureus JKD6159 (CA-MRSA) (Prokaryotes > Bacteria > Bacilli > Staphylococcus)
Derived from the reference map by orthology, which does not show that the pathway is active here.
Class: Pathway map

Riboflavin biosynthesis, plants and bacteria, GTP => riboflavin/FMN/FAD (module M00125, complete in this genome)
(1) GTP => 2,5-Diamino-6-(5-phospho-D-ribosylamino)pyrimidin-4(3H)-one. GTP + 4 H2O <=> Formate + 2,5-Diamino-6-(5-phospho-D-ribosylamino)pyrimidin-4(3H)-one + 2 Orthophosphate (R00425, EC 3.5.4.25). Catalysed by 3,4-dihydroxy 2-butanone 4-phosphate synthase / GTP cyclohydrolase II: SAA6159_01689.
(2) 2,5-Diamino-6-(5-phospho-D-ribosylamino)pyrimidin-4(3H)-one => 5-Amino-6-(5'-phosphoribosylamino)uracil. 2,5-Diamino-6-(5-phospho-D-ribosylamino)pyrimidin-4(3H)-one + H2O <=> 5-Amino-6-(5'-phosphoribosylamino)uracil + Ammonia (R03459, EC 3.5.4.26). Catalysed by diaminohydroxyphosphoribosylaminopyrimidine deaminase / 5-amino-6-(5-phosphoribosylamino)uracil reductase: ribD (SAA6159_01691).
(3) 5-Amino-6-(5'-phosphoribosylamino)uracil => 5-Amino-6-(5'-phospho-D-ribitylamino)uracil. 5-Amino-6-(5'-phospho-D-ribitylamino)uracil + NADP+ <=> 5-Amino-6-(5'-phosphoribosylamino)uracil + NADPH + H+ (R03458, EC 1.1.1.193). Catalysed by diaminohydroxyphosphoribosylaminopyrimidine deaminase / 5-amino-6-(5-phosphoribosylamino)uracil reductase: ribD.
(4) 5-Amino-6-(5'-phospho-D-ribitylamino)uracil => 5-Amino-6-(1-D-ribitylamino)uracil. 5-Amino-6-(5'-phospho-D-ribitylamino)uracil + H2O <=> 5-Amino-6-(1-D-ribitylamino)uracil + Orthophosphate (R07280, EC 3.1.3.104). Catalysed by 5-amino-6-(5-phospho-D-ribitylamino)uracil phosphatase: SAA6159_00831.
(5) New starting compound: D-Ribulose 5-phosphate => L-3,4-Dihydroxybutan-2-one 4-phosphate. D-Ribulose 5-phosphate <=> L-3,4-Dihydroxybutan-2-one 4-phosphate + Formate (R07281, EC 4.1.99.12). Catalysed by 3,4-dihydroxy 2-butanone 4-phosphate synthase / GTP cyclohydrolase II: SAA6159_01689.
(6) 5-Amino-6-(1-D-ribitylamino)uracil + L-3,4-Dihydroxybutan-2-one 4-phosphate => 6,7-Dimethyl-8-(D-ribityl)lumazine. 5-Amino-6-(1-D-ribitylamino)uracil + L-3,4-Dihydroxybutan-2-one 4-phosphate <=> 6,7-Dimethyl-8-(D-ribityl)lumazine + 2 H2O + Orthophosphate (R04457, EC 2.5.1.78). Catalysed by 6,7-dimethyl-8-ribityllumazine synthase: ribE (SAA6159_01688).
(7) 6,7-Dimethyl-8-(D-ribityl)lumazine => Riboflavin. 2 6,7-Dimethyl-8-(D-ribityl)lumazine <=> Riboflavin + 5-Amino-6-(1-D-ribitylamino)uracil (R00066, EC 2.5.1.9). Catalysed by riboflavin synthase: SAA6159_01690.
(8) Riboflavin => FMN. ATP + Riboflavin <=> ADP + FMN (R00549, EC 2.7.1.26). Catalysed by riboflavin kinase / FMN adenylyltransferase: ribF (SAA6159_01127).
(9) FMN => FAD. ATP + FMN <=> Diphosphate + FAD (R00161, EC 2.7.7.2). Catalysed by riboflavin kinase / FMN adenylyltransferase: ribF.

Menaquinone biosynthesis, chorismate (+ polyprenyl-PP) => menaquinol (module M00116, complete in this genome)
(1) Chorismate <=> Isochorismate (R01717, EC 5.4.4.2). Catalysed by menaquinone-specific isochorismate synthase: SAA6159_00899.
(2) Isochorismate => 2-Succinyl-5-enolpyruvyl-6-hydroxy-3-cyclohexene-1-carboxylate. Isochorismate + 2-Oxoglutarate <=> 2-Succinyl-5-enolpyruvyl-6-hydroxy-3-cyclohexene-1-carboxylate + CO2 (R08165, EC 2.2.1.9). Catalysed by 2-succinyl-5-enolpyruvyl-6-hydroxy-3-cyclohexene-1-carboxylate synthase: menD (SAA6159_00900).
(3) 2-Succinyl-5-enolpyruvyl-6-hydroxy-3-cyclohexene-1-carboxylate => (1R,6R)-6-Hydroxy-2-succinylcyclohexa-2,4-diene-1-carboxylate. 2-Succinyl-5-enolpyruvyl-6-hydroxy-3-cyclohexene-1-carboxylate <=> (1R,6R)-6-Hydroxy-2-succinylcyclohexa-2,4-diene-1-carboxylate + Pyruvate (R08166, EC 4.2.99.20). Catalysed by 2-succinyl-6-hydroxy-2,4-cyclohexadiene-1-carboxylate synthase: menH (SAA6159_00901).
(4) (1R,6R)-6-Hydroxy-2-succinylcyclohexa-2,4-diene-1-carboxylate => 2-Succinylbenzoate. 2-Succinylbenzoate + H2O <=> (1R,6R)-6-Hydroxy-2-succinylcyclohexa-2,4-diene-1-carboxylate (R04031, EC 4.2.1.113). Catalysed by o-succinylbenzoate synthase: menC (SAA6159_01713).
(5) 2-Succinylbenzoate => 2-Succinylbenzoyl-CoA. ATP + 2-Succinylbenzoate + CoA <=> AMP + Diphosphate + 2-Succinylbenzoyl-CoA (R04030, EC 6.2.1.26). Catalysed by o-succinylbenzoate---CoA ligase: menE (SAA6159_01714).
(6) 2-Succinylbenzoyl-CoA => 1,4-Dihydroxy-2-naphthoyl-CoA. 2-Succinylbenzoyl-CoA <=> 1,4-Dihydroxy-2-naphthoyl-CoA + H2O (R07263, EC 4.1.3.36). Catalysed by naphthoate synthase: menB (SAA6159_00902).
(7) 1,4-Dihydroxy-2-naphthoyl-CoA => 1,4-Dihydroxy-2-naphthoate. 1,4-Dihydroxy-2-naphthoyl-CoA + H2O <=> 1,4-Dihydroxy-2-naphthoate + CoA (R07262, EC 3.1.2.28). Catalysed by 1,4-dihydroxy-2-naphthoyl-CoA hydrolase: SAA6159_00803.
(8) 1,4-Dihydroxy-2-naphthoate + all-trans-Polyprenyl diphosphate => Demethylmenaquinol. all-trans-Polyprenyl diphosphate + 1,4-Dihydroxy-2-naphthoate <=> Demethylmenaquinol + Diphosphate + CO2 (R10757, EC 2.5.1.74). Catalysed by 1,4-dihydroxy-2-naphthoate polyprenyltransferase: SAA6159_00898.
(9) Demethylmenaquinol => Menaquinol. Demethylmenaquinol + S-Adenosyl-L-methionine <=> Menaquinol + S-Adenosyl-L-homocysteine (R09736, EC 2.1.1.163). Catalysed by demethylmenaquinone methyltransferase / 2-methoxy-6-polyprenyl-1,4-benzoquinol methylase: SAA6159_01335.

Heme biosynthesis, bacteria, glutamyl-tRNA => coproporphyrin III => heme (module M00926, complete in this genome)
(1) L-Glutamyl-tRNA(Glu) => (S)-4-Amino-5-oxopentanoate. L-Glutamyl-tRNA(Glu) + NADPH + H+ <=> (S)-4-Amino-5-oxopentanoate + tRNA(Glu) + NADP+ (R04109, EC 1.2.1.70). Catalysed by glutamyl-tRNA reductase: hemA (SAA6159_01597).
(2) (S)-4-Amino-5-oxopentanoate => 5-Aminolevulinate. 5-Aminolevulinate <=> (S)-4-Amino-5-oxopentanoate (R02272, EC 5.4.3.8). Catalysed by glutamate-1-semialdehyde 2,1-aminomutase: hemL (SAA6159_01592), SAA6159_01795.
(3) 5-Aminolevulinate => Porphobilinogen. 2 5-Aminolevulinate <=> Porphobilinogen + 2 H2O (R00036, EC 4.2.1.24). Catalysed by porphobilinogen synthase: hemB (SAA6159_01593).
(4) Porphobilinogen => Hydroxymethylbilane. 4 Porphobilinogen + H2O <=> Hydroxymethylbilane + 4 Ammonia (R00084, EC 2.5.1.61). Catalysed by hydroxymethylbilane synthase: hemC (SAA6159_01595).
(5) Hydroxymethylbilane => Uroporphyrinogen III. Hydroxymethylbilane <=> Uroporphyrinogen III + H2O (R03165, EC 4.2.1.75). Catalysed by uroporphyrinogen-III synthase: SAA6159_01594.
(6) Uroporphyrinogen III => Coproporphyrinogen III. Uroporphyrinogen III <=> Coproporphyrinogen III + 4 CO2 (R03197, EC 4.1.1.37). Catalysed by uroporphyrinogen decarboxylase: hemE (SAA6159_01762).
(7) Coproporphyrinogen III => Coproporphyrin III. Coproporphyrinogen III + 3 Oxygen <=> Coproporphyrin III + 3 Hydrogen peroxide (R04178, EC 1.3.3.15). Catalysed by protoporphyrinogen/coproporphyrinogen III oxidase: hemY (SAA6159_01760).
(8) Coproporphyrin III => Fe-coproporphyrin III. Fe-coproporphyrin III + 2 H+ <=> Coproporphyrin III + Fe2+ (R11329, EC 4.99.1.9). Catalysed by protoporphyrin/coproporphyrin ferrochelatase: hemH (SAA6159_01761).
(9) Fe-coproporphyrin III => Heme. Fe-coproporphyrin III + 2 Hydrogen peroxide <=> Heme + 2 CO2 + 4 H2O (R11522, EC 1.3.98.5). Catalysed by hydrogen peroxide-dependent heme synthase: SAA6159_00540.

Tetrahydrofolate biosynthesis, GTP => THF (module M00126, complete in this genome)
(1) GTP => Formamidopyrimidine nucleoside triphosphate. GTP + H2O <=> Formamidopyrimidine nucleoside triphosphate (R00428, EC 3.5.4.16). Catalysed by GTP cyclohydrolase IB: folE2 (SAA6159_00520).
(2) Formamidopyrimidine nucleoside triphosphate => 2,5-Diaminopyrimidine nucleoside triphosphate. Formamidopyrimidine nucleoside triphosphate + H2O <=> 2,5-Diaminopyrimidine nucleoside triphosphate + Formate (R05046, EC 3.5.4.16). Catalysed by GTP cyclohydrolase IB: folE2.
(3) 2,5-Diaminopyrimidine nucleoside triphosphate <=> 2,5-Diamino-6-(5'-triphosphoryl-3',4'-trihydroxy-2'-oxopentyl)-amino-4-oxopyrimidine (R05048, EC 3.5.4.16). Catalysed by GTP cyclohydrolase IB: folE2.
(4) 2,5-Diamino-6-(5'-triphosphoryl-3',4'-trihydroxy-2'-oxopentyl)-amino-4-oxopyrimidine => 7,8-Dihydroneopterin 3'-triphosphate. 7,8-Dihydroneopterin 3'-triphosphate + H2O <=> 2,5-Diamino-6-(5'-triphosphoryl-3',4'-trihydroxy-2'-oxopentyl)-amino-4-oxopyrimidine (R04639, EC 3.5.4.16). Catalysed by GTP cyclohydrolase IB: folE2.
(5) 7,8-Dihydroneopterin 3'-triphosphate => Dihydroneopterin phosphate. Reaction R04638. No gene is listed for this step.
(6) Dihydroneopterin phosphate => 7,8-Dihydroneopterin. Reaction R04621. No gene is listed for this step.
Alternative to steps 5-6: 7,8-Dihydroneopterin 3'-triphosphate => 7,8-Dihydroneopterin. 7,8-Dihydroneopterin 3'-triphosphate + 3 H2O <=> 7,8-Dihydroneopterin + 3 Orthophosphate (R04620, EC 3.1.3.1). Catalysed by alkaline phosphatase: SAA6159_02523.
(7) 7,8-Dihydroneopterin => 6-(Hydroxymethyl)-7,8-dihydropterin. 7,8-Dihydroneopterin <=> Glycolaldehyde + 6-(Hydroxymethyl)-7,8-dihydropterin (R03504, EC 4.1.2.25). Catalysed by 7,8-dihydroneopterin aldolase/epimerase/oxygenase: folB (SAA6159_00466).
(8) 6-(Hydroxymethyl)-7,8-dihydropterin => 6-Hydroxymethyl-7,8-dihydropterin diphosphate. ATP + 6-(Hydroxymethyl)-7,8-dihydropterin <=> AMP + 6-Hydroxymethyl-7,8-dihydropterin diphosphate (R03503, EC 2.7.6.3). Catalysed by 2-amino-4-hydroxy-6-hydroxymethyldihydropteridine diphosphokinase: folK (SAA6159_00467).
(9) From the product of step 7: 6-(Hydroxymethyl)-7,8-dihydropterin => Dihydropteroate. 6-(Hydroxymethyl)-7,8-dihydropterin + 4-Aminobenzoate <=> Dihydropteroate + H2O (R03066, EC 2.5.1.15). Catalysed by dihydropteroate synthase: folP (SAA6159_00465).
(10) From the product of step 8: 6-Hydroxymethyl-7,8-dihydropterin diphosphate => Dihydropteroate. 6-Hydroxymethyl-7,8-dihydropterin diphosphate + 4-Aminobenzoate <=> Diphosphate + Dihydropteroate (R03067, EC 2.5.1.15). Catalysed by dihydropteroate synthase: folP.
(11) Dihydropteroate => Dihydrofolate. ATP + Dihydropteroate + L-Glutamate <=> ADP + Orthophosphate + Dihydrofolate (R02237, EC 6.3.2.12, 6.3.2.17). Catalysed by dihydrofolate synthase / folylpolyglutamate synthase: SAA6159_01588.
(12) Dihydrofolate <=> Tetrahydrofolate. Tetrahydrofolate + NAD+ <=> Dihydrofolate + NADH + H+ (R00936, EC 1.5.1.3). Catalysed by dihydrofolate reductase: SAA6159_01293. Alternatively: Tetrahydrofolate + NADP+ <=> Dihydrofolate + NADPH + H+ (R00939, EC 1.5.1.3). Catalysed by dihydrofolate reductase: SAA6159_01293.

Pyrimidine ribonucleotide biosynthesis, UMP => UDP/UTP,CDP/CTP (module M00052, complete in this genome)
(1) UMP <=> UDP. ATP + UMP <=> ADP + UDP (R00158, EC 2.7.4.22). Catalysed by uridylate kinase: pyrH (SAA6159_01113).
(2) UDP <=> UTP. ATP + UDP <=> ADP + UTP (R00156, EC 2.7.4.6). Catalysed by nucleoside-diphosphate kinase: ndk (SAA6159_01333).
(3) UTP => CTP. ATP + UTP + Ammonia <=> ADP + Orthophosphate + CTP (R00571, EC 6.3.4.2). Catalysed by CTP synthase: SAA6159_02041. Alternatively: ATP + UTP + L-Glutamine + H2O <=> ADP + Orthophosphate + CTP + L-Glutamate (R00573, EC 6.3.4.2). Catalysed by CTP synthase: SAA6159_02041.
(4) CTP <=> CDP. ATP + CDP <=> ADP + CTP (R00570, EC 2.7.4.6). Catalysed by nucleoside-diphosphate kinase: ndk.

Pantothenate biosynthesis, valine/L-aspartate => pantothenate (module M00119, complete in this genome)
(1) L-Valine <=> 3-Methyl-2-oxobutanoic acid. L-Valine + 2-Oxoglutarate <=> 3-Methyl-2-oxobutanoic acid + L-Glutamate (R01214, EC 2.6.1.42). Catalysed by branched-chain amino acid aminotransferase: SAA6159_00508.
(2) 3-Methyl-2-oxobutanoic acid => 2-Dehydropantoate. 5,10-Methylenetetrahydrofolate + 3-Methyl-2-oxobutanoic acid + H2O <=> Tetrahydrofolate + 2-Dehydropantoate (R01226, EC 2.1.2.11). Catalysed by 3-methyl-2-oxobutanoate hydroxymethyltransferase: panB (SAA6159_02495).
(3) 2-Dehydropantoate => (R)-Pantoate. (R)-Pantoate + NADP+ <=> 2-Dehydropantoate + NADPH + H+ (R02472, EC 1.1.1.169). Catalysed by 2-dehydropantoate 2-reductase: SAA6159_02341, SAA6159_02496.
(4) New starting compound: L-Aspartate => beta-Alanine. L-Aspartate <=> beta-Alanine + CO2 (R00489, EC 4.1.1.11). Catalysed by aspartate 1-decarboxylase: SAA6159_02493.
(5) (R)-Pantoate + beta-Alanine => Pantothenate. ATP + (R)-Pantoate + beta-Alanine <=> AMP + Diphosphate + Pantothenate (R02473, EC 6.3.2.1). Catalysed by pantoate--beta-alanine ligase: panC (SAA6159_02494).

Coenzyme A biosynthesis, pantothenate => CoA (module M00120, complete in this genome)
(1) Pantothenate => D-4'-Phosphopantothenate. ATP + Pantothenate <=> ADP + D-4'-Phosphopantothenate (R03018, EC 2.7.1.33). Catalysed by type II pantothenate kinase: coaW (SAA6159_02044).
(2) D-4'-Phosphopantothenate => (R)-4'-Phosphopantothenoyl-L-cysteine. CTP + D-4'-Phosphopantothenate + L-Cysteine <=> CMP + Diphosphate + (R)-4'-Phosphopantothenoyl-L-cysteine (R04231, EC 6.3.2.5). Catalysed by phosphopantothenoylcysteine decarboxylase / phosphopantothenate---cysteine ligase: coaBC (SAA6159_01064).
(3) (R)-4'-Phosphopantothenoyl-L-cysteine => Pantetheine 4'-phosphate. (R)-4'-Phosphopantothenoyl-L-cysteine <=> Pantetheine 4'-phosphate + CO2 (R03269, EC 4.1.1.36). Catalysed by phosphopantothenoylcysteine decarboxylase / phosphopantothenate---cysteine ligase: coaBC.
(4) Pantetheine 4'-phosphate => Dephospho-CoA. ATP + Pantetheine 4'-phosphate <=> Diphosphate + Dephospho-CoA (R03035, EC 2.7.7.3). Catalysed by pantetheine-phosphate adenylyltransferase: coaD (SAA6159_00979).
(5) Dephospho-CoA => CoA. ATP + Dephospho-CoA <=> ADP + CoA (R00130, EC 2.7.1.24). Catalysed by dephospho-CoA kinase: coaE (SAA6159_01612).

Biotin biosynthesis, pimeloyl-ACP/CoA => biotin (module M00123, complete in this genome)
(1) Pimeloyl-[acyl-carrier protein] => 8-Amino-7-oxononanoate. Pimeloyl-[acyl-carrier protein] + L-Alanine <=> 8-Amino-7-oxononanoate + Acyl-carrier protein + CO2 (R10124, EC 2.3.1.47). Catalysed by 8-amino-7-oxononanoate synthase: SAA6159_02325.
(2) New starting compound: Pimeloyl-CoA => 8-Amino-7-oxononanoate. Pimeloyl-CoA + L-Alanine <=> 8-Amino-7-oxononanoate + CoA + CO2 (R03210, EC 2.3.1.47). Catalysed by 8-amino-7-oxononanoate synthase: SAA6159_02325.
(3) 8-Amino-7-oxononanoate => 7,8-Diaminononanoate. S-Adenosyl-L-methionine + 8-Amino-7-oxononanoate <=> S-Adenosyl-4-methylthio-2-oxobutanoate + 7,8-Diaminononanoate (R03231, EC 2.6.1.62). Catalysed by adenosylmethionine---8-amino-7-oxononanoate aminotransferase: bioA (SAA6159_02327).
(4) 7,8-Diaminononanoate => Dethiobiotin. ATP + 7,8-Diaminononanoate + CO2 <=> ADP + Orthophosphate + Dethiobiotin (R03182, EC 6.3.3.3). Catalysed by dethiobiotin synthetase: bioD (SAA6159_02328).
(5) Dethiobiotin => Biotin. Dethiobiotin + Sulfur donor + 2 S-Adenosyl-L-methionine + 2 e- + 2 H+ <=> Biotin + 2 L-Methionine + 2 5'-Deoxyadenosine (R01078, EC 2.8.1.6). Catalysed by biotin synthase: bioB (SAA6159_02326).

Molybdenum cofactor biosynthesis, GTP => molybdenum cofactor (module M00880, complete in this genome)
(1) GTP => (8S)-3',8-Cyclo-7,8-dihydroguanosine 5'-triphosphate. GTP + S-Adenosyl-L-methionine + Reduced acceptor <=> (8S)-3',8-Cyclo-7,8-dihydroguanosine 5'-triphosphate + 5'-Deoxyadenosine + L-Methionine + Acceptor (R09394, EC 4.1.99.22). Catalysed by GTP 3',8-cyclase: moaA (SAA6159_02173).
(2) (8S)-3',8-Cyclo-7,8-dihydroguanosine 5'-triphosphate => Precursor Z. (8S)-3',8-Cyclo-7,8-dihydroguanosine 5'-triphosphate + H2O <=> Precursor Z + Diphosphate (R11372, EC 4.6.1.17). Catalysed by cyclic pyranopterin monophosphate synthase: moaC (SAA6159_02179).
(3) Precursor Z => Molybdopterin. Precursor Z + 2 Thiocarboxy-[sulfur-carrier protein] <=> Molybdopterin + 2 Sulfur-carrier protein (R09395, EC 2.8.1.12). Catalysed by molybdopterin synthase catalytic subunit: SAA6159_02176.
(4) Molybdopterin => Adenylated molybdopterin. ATP + Molybdopterin <=> Diphosphate + Adenylated molybdopterin (R09726, EC 2.7.7.75). Catalysed by molybdopterin adenylyltransferase: SAA6159_02180.
(5) Adenylated molybdopterin => Molybdoenzyme molybdenum cofactor. Adenylated molybdopterin + Molybdate <=> Molybdoenzyme molybdenum cofactor + AMP + H2O (R09735, EC 2.10.1.1). Catalysed by molybdopterin molybdotransferase: SAA6159_02178.

Adenine ribonucleotide biosynthesis, IMP => ADP,ATP (module M00049, complete in this genome)
(1) IMP => N6-(1,2-Dicarboxyethyl)-AMP. GTP + IMP + L-Aspartate <=> GDP + Orthophosphate + N6-(1,2-Dicarboxyethyl)-AMP (R01135, EC 6.3.4.4). Catalysed by adenylosuccinate synthase: SAA6159_00017.
(2) N6-(1,2-Dicarboxyethyl)-AMP => AMP. N6-(1,2-Dicarboxyethyl)-AMP <=> Fumarate + AMP (R01083, EC 4.3.2.2). Catalysed by adenylosuccinate lyase: purB (SAA6159_01839).
(3) AMP => ADP. ATP + AMP <=> 2 ADP (R00127, EC 2.7.4.3). Catalysed by adenylate kinase: SAA6159_02136.
(4) ADP => ATP. ATP + NDP <=> ADP + Nucleoside triphosphate (R00331, EC 2.7.4.6). Catalysed by nucleoside-diphosphate kinase: ndk.

C1-unit interconversion, prokaryotes (module M00140, complete in this genome)
(1) Tetrahydrofolate => 5,10-Methylenetetrahydrofolate. 5,10-Methylenetetrahydrofolate + Glycine + H2O <=> Tetrahydrofolate + L-Serine (R00945, EC 2.1.2.1). Catalysed by glycine hydroxymethyltransferase: SAA6159_02027.
(2) 5,10-Methylenetetrahydrofolate <=> 5,10-Methenyltetrahydrofolate. 5,10-Methylenetetrahydrofolate + NADP+ <=> 5,10-Methenyltetrahydrofolate + NADPH (R01220, EC 1.5.1.5). Catalysed by methylenetetrahydrofolate dehydrogenase (NADP+) / methenyltetrahydrofolate cyclohydrolase: folD (SAA6159_00919).
(3) 5,10-Methenyltetrahydrofolate <=> 10-Formyltetrahydrofolate. 5,10-Methenyltetrahydrofolate + H2O <=> 10-Formyltetrahydrofolate + H+ (R01655, EC 3.5.4.9). Catalysed by methylenetetrahydrofolate dehydrogenase (NADP+) / methenyltetrahydrofolate cyclohydrolase: folD.
(4) 10-Formyltetrahydrofolate => Tetrahydrofolate. Tetrahydrofolate + Formate + ATP <=> ADP + Orthophosphate + 10-Formyltetrahydrofolate (R00943, EC 6.3.4.3). Catalysed by formate--tetrahydrofolate ligase: SAA6159_01655.

Lipoic acid biosynthesis, animals and bacteria, octanoyl-ACP => dihydrolipoyl-H => dihydrolipoyl-E2 (module M00883, complete in this genome)
(1) Octanoyl-[acp] => [Glycine cleavage system H]-N6-octanoyl-L-lysine. Octanoyl-[acp] + Glycine cleavage system H <=> [Glycine cleavage system H]-N6-octanoyl-L-lysine + Acyl-carrier protein (R12428, EC 2.3.1.181). Catalysed by lipoyl(octanoyl) transferase: SAA6159_01468.
(2) [Glycine cleavage system H]-N6-octanoyl-L-lysine => Dihydrolipoylprotein. [Glycine cleavage system H]-N6-octanoyl-L-lysine + [Fe-S] cluster scaffold protein carrying a [4Fe-4S]2+ cluster + 2 S-Adenosyl-L-methionine + 2 Reduced [2Fe-2S] ferredoxin + 8 H+ <=> Dihydrolipoylprotein + [Fe-S] cluster scaffold protein + 2 Hydrogen sulfide + 4 Fe2+ + 2 L-Methionine + 2 5'-Deoxyadenosine + 2 Oxidized [2Fe-2S] ferredoxin (R12424, EC 2.8.1.8). Catalysed by lipoyl synthase: lipA (SAA6159_00784).
(3) Dihydrolipoylprotein => Enzyme N6-(dihydrolipoyl)lysine. Dihydrolipoylprotein + Lipoyl-carrier protein E2 <=> Glycine cleavage system H + Enzyme N6-(dihydrolipoyl)lysine (R12432, EC 2.3.1.204). Catalysed by lipoyl-[GcvH]:protein N-lipoyltransferase: SAA6159_00542.

Heme biosynthesis, plants and bacteria, glutamate => heme (module M00121, partly present)
(1) L-Glutamate => L-Glutamyl-tRNA(Glu). tRNA(Glu) + L-Glutamate + ATP <=> L-Glutamyl-tRNA(Glu) + Diphosphate + AMP (R05578, EC 6.1.1.24). Catalysed by nondiscriminating glutamyl-tRNA synthetase: gltX (SAA6159_00481).
(2) L-Glutamyl-tRNA(Glu) => (S)-4-Amino-5-oxopentanoate. Reaction R04109 (hemA), as in step 1 of module M00926.
(3) (S)-4-Amino-5-oxopentanoate => 5-Aminolevulinate. Reaction R02272 (hemL, SAA6159_01795), as in step 2 of module M00926.
(4) 5-Aminolevulinate => Porphobilinogen. Reaction R00036 (hemB), as in step 3 of module M00926.
(5) Porphobilinogen => Hydroxymethylbilane. Reaction R00084 (hemC), as in step 4 of module M00926.
(6) Hydroxymethylbilane => Uroporphyrinogen III. Reaction R03165 (SAA6159_01594), as in step 5 of module M00926.
(7) Uroporphyrinogen III => Coproporphyrinogen III. Reaction R03197 (hemE), as in step 6 of module M00926.
(8) Coproporphyrinogen III => Protoporphyrinogen IX. Reaction R03220 or R06895. No gene is listed for this step.
(9) Protoporphyrinogen IX => Protoporphyrin. Protoporphyrinogen IX + 3 Oxygen <=> Protoporphyrin + 3 Hydrogen peroxide (R03222, EC 1.3.3.4). Catalysed by protoporphyrinogen/coproporphyrinogen III oxidase: hemY.
(10) Protoporphyrin => Heme. Protoporphyrin + Fe2+ <=> Heme + 2 H+ (R00310, EC 4.98.1.1). Catalysed by protoporphyrin/coproporphyrin ferrochelatase: hemH.

Pimeloyl-ACP biosynthesis, BioC-BioH pathway, malonyl-ACP => pimeloyl-ACP (module M00572, partly present)
(1) Malonyl-[acyl-carrier protein] => Malonyl-[acp] methyl ester. Reaction R09543. No gene is listed for this step.
(2) Malonyl-[acp] methyl ester => 3-Ketoglutaryl-[acp] methyl ester. Malonyl-[acp] methyl ester + Malonyl-[acyl-carrier protein] <=> 3-Ketoglutaryl-[acp] methyl ester + CO2 + Acyl-carrier protein (R10115, EC 2.3.1.179). Catalysed by 3-oxoacyl-[acyl-carrier-protein] synthase II: fabF (SAA6159_00840).
(3) 3-Ketoglutaryl-[acp] methyl ester => 3-Hydroxyglutaryl-[acp] methyl ester. 3-Ketoglutaryl-[acp] methyl ester + NADPH + H+ <=> 3-Hydroxyglutaryl-[acp] methyl ester + NADP+ (R10116, EC 1.1.1.100). Catalysed by 3-oxoacyl-[acyl-carrier protein] reductase: fabG (SAA6159_01084), SAA6159_01135.
(4) 3-Hydroxyglutaryl-[acp] methyl ester => Enoylglutaryl-[acp] methyl ester. 3-Hydroxyglutaryl-[acp] methyl ester <=> Enoylglutaryl-[acp] methyl ester + H2O (R10117, EC 4.2.1.59). Catalysed by 3-hydroxyacyl-[acyl-carrier-protein] dehydratase: fabZ (SAA6159_02012).
(5) Enoylglutaryl-[acp] methyl ester => Glutaryl-[acp] methyl ester. Enoylglutaryl-[acp] methyl ester + NADPH + H+ <=> Glutaryl-[acp] methyl ester + NADP+ (R10118, EC 1.3.1.10). Catalysed by enoyl-[acyl-carrier protein] reductase I: fabI (SAA6159_00867).
(6) Glutaryl-[acp] methyl ester => 3-Ketopimeloyl-[acp] methyl ester. Glutaryl-[acp] methyl ester + Malonyl-[acyl-carrier protein] <=> 3-Ketopimeloyl-[acp] methyl ester + CO2 + Acyl-carrier protein (R10119, EC 2.3.1.179). Catalysed by 3-oxoacyl-[acyl-carrier-protein] synthase II: fabF.
(7) 3-Ketopimeloyl-[acp] methyl ester => 3-Hydroxypimeloyl-[acp] methyl ester. 3-Ketopimeloyl-[acp] methyl ester + NADPH + H+ <=> 3-Hydroxypimeloyl-[acp] methyl ester + NADP+ (R10120, EC 1.1.1.100). Catalysed by 3-oxoacyl-[acyl-carrier protein] reductase: fabG, SAA6159_01135.
(8) 3-Hydroxypimeloyl-[acp] methyl ester => Enoylpimeloyl-[acp] methyl ester. 3-Hydroxypimeloyl-[acp] methyl ester <=> Enoylpimeloyl-[acp] methyl ester + H2O (R10121, EC 4.2.1.59). Catalysed by 3-hydroxyacyl-[acyl-carrier-protein] dehydratase: fabZ.
(9) Enoylpimeloyl-[acp] methyl ester => Pimeloyl-[acyl-carrier protein] methyl ester. Enoylpimeloyl-[acp] methyl ester + NADPH + H+ <=> Pimeloyl-[acyl-carrier protein] methyl ester + NADP+ (R10122, EC 1.3.1.10). Catalysed by enoyl-[acyl-carrier protein] reductase I: fabI.
(10) Pimeloyl-[acyl-carrier protein] methyl ester => Pimeloyl-[acyl-carrier protein]. Reaction R09725. No gene is listed for this step.

Siroheme biosynthesis, glutamyl-tRNA => siroheme (module M00846, partly present)
(1) L-Glutamyl-tRNA(Glu) => (S)-4-Amino-5-oxopentanoate. Reaction R04109 (hemA), as in step 1 of module M00926.
(2) (S)-4-Amino-5-oxopentanoate => 5-Aminolevulinate. Reaction R02272 (hemL, SAA6159_01795), as in step 2 of module M00926.
(3) 5-Aminolevulinate => Porphobilinogen. Reaction R00036 (hemB), as in step 3 of module M00926.
(4) Porphobilinogen => Hydroxymethylbilane. Reaction R00084 (hemC), as in step 4 of module M00926.
(5) Hydroxymethylbilane => Uroporphyrinogen III. Reaction R03165 (SAA6159_01594), as in step 5 of module M00926.
(6) Uroporphyrinogen III => Precorrin 2. 2 S-Adenosyl-L-methionine + Uroporphyrinogen III <=> 2 S-Adenosyl-L-homocysteine + Precorrin 2 (R03194, EC 2.1.1.107). Catalysed by uroporphyrin-III C-methyltransferase: cobA (SAA6159_02299).
(7) Precorrin 2 => Sirohydrochlorin. Precorrin 2 + NAD+ <=> Sirohydrochlorin + NADH + H+ (R03947, EC 1.3.1.76). Catalysed by precorrin-2 dehydrogenase: SAA6159_02515.
(8) Sirohydrochlorin => Siroheme. Reaction R02864. No gene is listed for this step.

De novo pyrimidine biosynthesis, glutamine (+ PRPP) => UMP (module M00051, partly present)
(1) L-Glutamine => Carbamoyl phosphate. 2 ATP + L-Glutamine + HCO3- + H2O <=> 2 ADP + Orthophosphate + L-Glutamate + Carbamoyl phosphate (R00575, EC 6.3.5.5). Catalysed by carbamoyl-phosphate synthase large subunit: carB (SAA6159_01056); carbamoyl-phosphate synthase small subunit: SAA6159_01055.
(2) Carbamoyl phosphate => N-Carbamoyl-L-aspartate. Carbamoyl phosphate + L-Aspartate <=> Orthophosphate + N-Carbamoyl-L-aspartate (R01397, EC 2.1.3.2). Catalysed by aspartate carbamoyltransferase catalytic subunit: SAA6159_01053.
(3) N-Carbamoyl-L-aspartate => (S)-Dihydroorotate. (S)-Dihydroorotate + H2O <=> N-Carbamoyl-L-aspartate (R01993, EC 3.5.2.3). Catalysed by dihydroorotase: SAA6159_01054.
(4) (S)-Dihydroorotate => Orotate. (S)-Dihydroorotate + Fumarate <=> Orotate + Succinate (R01867, EC 1.3.98.1). Catalysed by dihydroorotate dehydrogenase (fumarate): SAA6159_02486.
(5) Orotate + 5-Phospho-alpha-D-ribose 1-diphosphate => Orotidine 5'-phosphate. Orotidine 5'-phosphate + Diphosphate <=> Orotate + 5-Phospho-alpha-D-ribose 1-diphosphate (R01870, EC 2.4.2.10). Catalysed by orotate phosphoribosyltransferase: pyrE (SAA6159_01058).
(6) Orotidine 5'-phosphate => UMP. Orotidine 5'-phosphate <=> UMP + CO2 (R00965, EC 4.1.1.23). Catalysed by orotidine-5'-phosphate decarboxylase: pyrF (SAA6159_01057).

Further reactions
Adenylyl-[sulfur-carrier protein] => Thiocarboxy-[sulfur-carrier protein]. [Enzyme]-S-sulfanylcysteine + Adenylyl-[sulfur-carrier protein] + Reduced acceptor <=> AMP + Thiocarboxy-[sulfur-carrier protein] + [Enzyme]-cysteine + Acceptor (R07461, EC 2.8.1.4). Catalysed by tRNA uracil 4-sulfurtransferase: thiI (SAA6159_01639).
4-Amino-2-methyl-5-(phosphooxymethyl)pyrimidine => 4-Amino-5-hydroxymethyl-2-methylpyrimidine diphosphate. ATP + 4-Amino-2-methyl-5-(phosphooxymethyl)pyrimidine <=> ADP + 4-Amino-5-hydroxymethyl-2-methylpyrimidine diphosphate (R04509, EC 2.7.4.7). Catalysed by hydroxymethylpyrimidine/phosphomethylpyrimidine kinase: thiD (SAA6159_02007).
4-Amino-5-hydroxymethyl-2-methylpyrimidine diphosphate + 2-(2-Carboxy-4-methylthiazol-5-yl)ethyl phosphate => Thiamin monophosphate. 4-Amino-5-hydroxymethyl-2-methylpyrimidine diphosphate + 2-(2-Carboxy-4-methylthiazol-5-yl)ethyl phosphate <=> Thiamin monophosphate + Diphosphate + CO2 (R10712, EC 2.5.1.3). Catalysed by thiamine-phosphate pyrophosphorylase: thiE (SAA6159_02005).
2-Methoxy-6-all-trans-polyprenyl-1,4-benzoquinol => 5-Methoxy-2-methyl-3-(all-trans-polyprenyl)benzene-1,4-diol. S-Adenosyl-L-methionine + 2-Methoxy-6-all-trans-polyprenyl-1,4-benzoquinol <=> S-Adenosyl-L-homocysteine + 5-Methoxy-2-methyl-3-(all-trans-polyprenyl)benzene-1,4-diol (R09737, EC 2.1.1.201). Catalysed by demethylmenaquinone methyltransferase / 2-methoxy-6-polyprenyl-1,4-benzoquinol methylase: SAA6159_01335.
Nicotinate D-ribonucleotide => Deamino-NAD+. ATP + Nicotinate D-ribonucleotide <=> Diphosphate + Deamino-NAD+ (R03005, EC 2.7.7.18). Catalysed by nicotinate-nucleotide adenylyltransferase: nadD (SAA6159_01529).
Deamino-NAD+ => NAD+. ATP + Deamino-NAD+ + Ammonia <=> AMP + Diphosphate + NAD+ (R00189, EC 6.3.1.5). Catalysed by NAD+ synthase: nadE (SAA6159_01844).
D-Fructose 6-phosphate => D-Mannose 6-phosphate. D-Mannose 6-phosphate <=> D-Fructose 6-phosphate (R00772, EC 5.3.1.8). Catalysed by mannose-6-phosphate isomerase: SAA6159_02057, manA (SAA6159_02538).
D-Glucose 1-phosphate => UDP-glucose. UTP + D-Glucose 1-phosphate <=> Diphosphate + UDP-glucose (R00289, EC 2.7.7.9). Catalysed by UTP--glucose-1-phosphate uridylyltransferase: galU (SAA6159_02394).
Thiamin monophosphate => Thiamine. Thiamin monophosphate + H2O <=> Thiamine + Orthophosphate (R02135, EC 3.1.3.1). Catalysed by alkaline phosphatase: SAA6159_02523.
Thiamine => Thiamin diphosphate. ATP + Thiamine <=> AMP + Thiamin diphosphate (R00619, EC 2.7.6.2). Catalysed by thiamine pyrophosphokinase: SAA6159_01076.
Pimelate => Pimeloyl-CoA. ATP + Pimelate + CoA <=> AMP + Diphosphate + Pimeloyl-CoA (R03209, EC 6.2.1.14). Catalysed by 6-carboxyhexanoate--CoA ligase: SAA6159_02324.
3-Aminopropanal => beta-Alanine. 3-Aminopropanal + NAD+ + H2O <=> beta-Alanine + NADH + H+ (R00904, EC 1.2.1.3). Catalysed by aldehyde dehydrogenase (NAD+): SAA6159_00151, SAA6159_02036.
8-Amino-7-(carboxyamino)nonanoate => Dethiobiotin. 8-Amino-7-(carboxyamino)nonanoate + ATP <=> Dethiobiotin + ADP + Orthophosphate (R12934, EC 6.3.3.3). Catalysed by dethiobiotin synthetase: bioD.
[Lipoyl-carrier protein E2]-N6-octanoyl-L-lysine => Enzyme N6-(dihydrolipoyl)lysine. [Lipoyl-carrier protein E2]-N6-octanoyl-L-lysine + [Fe-S] cluster scaffold protein carrying a [4Fe-4S]2+ cluster + 2 S-Adenosyl-L-methionine + 2 Reduced [2Fe-2S] ferredoxin + 8 H+ <=> Enzyme N6-(dihydrolipoyl)lysine + [Fe-S] cluster scaffold protein + 2 Hydrogen sulfide + 4 Fe2+ + 2 L-Methionine + 2 5'-Deoxyadenosine + 2 Oxidized [2Fe-2S] ferredoxin (R12423, EC 2.8.1.8). Catalysed by lipoyl synthase: lipA.
D-Ribose 5-phosphate + D-Glyceraldehyde 3-phosphate + L-Glutamine => Pyridoxal phosphate. D-Ribose 5-phosphate + D-Glyceraldehyde 3-phosphate + L-Glutamine <=> Pyridoxal phosphate + L-Glutamate + 3 H2O + Orthophosphate (R10089, EC 4.3.3.6). Catalysed by pyridoxal 5'-phosphate synthase pdxS subunit: pdxS (SAA6159_00472); pyridoxal 5'-phosphate synthase pdxT subunit: pdxT (SAA6159_00473).
Chorismate => 4-Amino-4-deoxychorismate. Chorismate + L-Glutamine <=> 4-Amino-4-deoxychorismate + L-Glutamate (R01716, EC 2.6.1.85). Catalysed by para-aminobenzoate synthetase component II: SAA6159_00668; para-aminobenzoate synthetase component I: SAA6159_00669.
4-Amino-4-deoxychorismate => 4-Aminobenzoate. 4-Amino-4-deoxychorismate <=> 4-Aminobenzoate + Pyruvate (R05553, EC 4.1.3.38). Catalysed by 4-amino-4-deoxychorismate lyase: SAA6159_00670.
Heme => Heme O. Heme + H2O + trans,trans-Farnesyl diphosphate <=> Heme O + Diphosphate (R07411, EC 2.5.1.141). Catalysed by heme o synthase: cyoE (SAA6159_00971).
Heme O => Heme A. Heme O + H2O + 2 Acceptor <=> Heme A + 2 Reduced acceptor (R07412, EC 1.17.99.9). Catalysed by heme a synthase: SAA6159_00970.
GTP => 7,8-Dihydroneopterin 3'-triphosphate. GTP + H2O <=> 7,8-Dihydroneopterin 3'-triphosphate + Formate (R00424, EC 3.5.4.16). Catalysed by GTP cyclohydrolase IB: folE2.
7,8-Dihydroneopterin 3'-triphosphate => 6-Pyruvoyltetrahydropterin. 7,8-Dihydroneopterin 3'-triphosphate <=> 6-Pyruvoyltetrahydropterin + Triphosphate (R04286, EC 4.2.3.12). Catalysed by 6-pyruvoyltetrahydropterin/6-carboxytetrahydropterin synthase: queD (SAA6159_00666).
4-Methyl-5-(2-phosphooxyethyl)thiazole + 4-Amino-5-hydroxymethyl-2-methylpyrimidine diphosphate => Thiamin monophosphate. 4-Amino-5-hydroxymethyl-2-methylpyrimidine diphosphate + 4-Methyl-5-(2-phosphooxyethyl)thiazole <=> Diphosphate + Thiamin monophosphate (R03223, EC 2.5.1.3). Catalysed by thiamine-phosphate pyrophosphorylase: thiE.
NAD+ => NADP+. ATP + NAD+ <=> ADP + NADP+ (R00104, EC 2.7.1.23). Catalysed by NAD+ kinase: SAA6159_00863.
Dihydrofolate <=> Folate. Dihydrofolate + NAD+ <=> Folate + NADH + H+ (R02235, EC 1.5.1.3). Catalysed by dihydrofolate reductase: SAA6159_01293.
Folate => Tetrahydrofolate. Tetrahydrofolate + 2 NAD+ <=> Folate + 2 NADH + 2 H+ (R00937, EC 1.5.1.3). Catalysed by dihydrofolate reductase: SAA6159_01293.
Tetrahydrofolate <=> THF-L-glutamate. ATP + Tetrahydrofolate + L-Glutamate <=> ADP + Orthophosphate + THF-L-glutamate (R00942, EC 6.3.2.17). Catalysed by dihydrofolate synthase / folylpolyglutamate synthase: SAA6159_01588.
Folate => Tetrahydrofolate. Tetrahydrofolate + 2 NADP+ <=> Folate + 2 NADPH + 2 H+ (R00940, EC 1.5.1.3). Catalysed by dihydrofolate reductase: SAA6159_01293.
Dihydrofolate <=> Folate. Dihydrofolate + NADP+ <=> Folate + NADPH + H+ (R02236, EC 1.5.1.3). Catalysed by dihydrofolate reductase: SAA6159_01293.
Thiamine => 5-(2-Hydroxyethyl)-4-methylthiazole + 4-Amino-5-hydroxymethyl-2-methylpyrimidine. Thiamine + H2O <=> 4-Amino-5-hydroxymethyl-2-methylpyrimidine + 5-(2-Hydroxyethyl)-4-methylthiazole + H+ (R02133, EC 3.5.99.2). Catalysed by thiaminase (transcriptional activator TenA): tenA (SAA6159_02008).
4-Amino-5-hydroxymethyl-2-methylpyrimidine => 4-Amino-2-methyl-5-(phosphooxymethyl)pyrimidine. ATP + 4-Amino-5-hydroxymethyl-2-methylpyrimidine <=> ADP + 4-Amino-2-methyl-5-(phosphooxymethyl)pyrimidine (R03471, EC 2.7.1.49). Catalysed by hydroxymethylpyrimidine/phosphomethylpyrimidine kinase: thiD.
5-(2-Hydroxyethyl)-4-methylthiazole => 4-Methyl-5-(2-phosphooxyethyl)thiazole. ATP + 5-(2-Hydroxyethyl)-4-methylthiazole <=> ADP + 4-Methyl-5-(2-phosphooxyethyl)thiazole (R04448, EC 2.7.1.50). Catalysed by hydroxyethylthiazole kinase: thiM (SAA6159_02006).
Enzyme N6-(dihydrolipoyl)lysine <=> Enzyme N6-(lipoyl)lysine. Enzyme N6-(dihydrolipoyl)lysine + NAD+ <=> Enzyme N6-(lipoyl)lysine + NADH + H+ (R07618, EC 1.8.1.4). Catalysed by dihydrolipoyl dehydrogenase: lpdA (SAA6159_00952), lpdA (SAA6159_01454).
Pyridoxal <=> Pyridoxal phosphate. ATP + Pyridoxal <=> ADP + Pyridoxal phosphate (R00174, EC 2.7.1.35). Catalysed by pyridoxine kinase: thiD (SAA6159_00533).
L-Methionine => S-Adenosyl-L-methionine. Orthophosphate + Diphosphate + S-Adenosyl-L-methionine <=> ATP + L-Methionine + H2O (R00177, EC 2.5.1.6). Catalysed by S-adenosylmethionine synthetase: metK (SAA6159_01708).
Nicotinate => Nicotinate D-ribonucleotide. Nicotinate D-ribonucleotide + Diphosphate + ADP + Orthophosphate <=> Nicotinate + 5-Phospho-alpha-D-ribose 1-diphosphate + ATP + H2O + H+ (R01724, EC 6.3.4.21). Catalysed by nicotinate phosphoribosyltransferase: SAA6159_01845.
Pyridoxine <=> Pyridoxine phosphate. ATP + Pyridoxine <=> ADP + Pyridoxine phosphate (R01909, EC 2.7.1.35). Catalysed by pyridoxine kinase: thiD.
L-Cysteine => [Enzyme]-S-sulfanylcysteine. [Enzyme]-cysteine + L-Cysteine <=> [Enzyme]-S-sulfanylcysteine + L-Alanine (R07460, EC 2.8.1.7). Catalysed by cysteine desulfurase: SAA6159_01555, SAA6159_01640.
Octanoic acid => [Lipoyl-carrier protein E2]-N6-octanoyl-L-lysine. ATP + Octanoic acid + Lipoyl-carrier protein E2 <=> [Lipoyl-carrier protein E2]-N6-octanoyl-L-lysine + AMP + Diphosphate (R12429, EC 6.3.1.20). Catalysed by lipoate---protein ligase: SAA6159_00303, SAA6159_00883.
7,8-Dihydrobiopterin => Tetrahydrobiopterin. Tetrahydrobiopterin + NADP+ <=> 7,8-Dihydrobiopterin + NADPH + H+ (R11765, EC 1.5.1.3). Catalysed by dihydrofolate reductase: SAA6159_01293.
THF-polyglutamate <=> THF-polyglutamate. ATP + THF-polyglutamate(n) + L-Glutamate <=> ADP + Orthophosphate + THF-polyglutamate(n+1) (R04241, EC 6.3.2.17). Catalysed by dihydrofolate synthase / folylpolyglutamate synthase: SAA6159_01588.

Modules complete in this genome
Riboflavin biosynthesis, plants and bacteria, GTP => riboflavin/FMN/FAD (M00125)
Tetrahydrofolate biosynthesis, GTP => THF (M00126)
Adenine ribonucleotide biosynthesis, IMP => ADP,ATP (M00049)
Pyrimidine ribonucleotide biosynthesis, UMP => UDP/UTP,CDP/CTP (M00052)
C1-unit interconversion, prokaryotes (M00140)
Menaquinone biosynthesis, chorismate (+ polyprenyl-PP) => menaquinol (M00116)
Pantothenate biosynthesis, valine/L-aspartate => pantothenate (M00119)
Coenzyme A biosynthesis, pantothenate => CoA (M00120)
Biotin biosynthesis, pimeloyl-ACP/CoA => biotin (M00123)
Biotin biosynthesis, BioW pathway, pimelate => pimeloyl-CoA => biotin (M00577)
Lipoic acid biosynthesis, animals and bacteria, octanoyl-ACP => dihydrolipoyl-H => dihydrolipoyl-E2 (M00883)
Molybdenum cofactor biosynthesis, GTP => molybdenum cofactor (M00880)
Heme biosynthesis, bacteria, glutamyl-tRNA => coproporphyrin III => heme (M00926)
Pyridoxal phosphate biosynthesis, R5P + glyceraldehyde-3P + glutamine => pyridoxal-P (M00916)
